Citrate cycle (TCA cycle) in Escherichia coli O17:K52:H18 (strain UMN026 / ExPEC)
Subsystem of Path2Models BMID000000141933, a genome-scale metabolic model of Escherichia coli O17:K52:H18 (strain UMN026 / ExPEC). It holds 25 reactions and 41 genes.
The model assigns no subsystems; reactions are grouped by the KEGG pathway of their KEGG reaction, so a group may be only a fragment of its pathway. Arrows are two-way because the pipeline did not curate directions.

reaction | equation | compartment | EC | gene rule | PMID
MNXR5404_i: oxalosuccinate carboxy-lyase (2-oxoglutarate-forming) | H(+) + oxalatosuccinate(3-) <-> CO(2) + 2-oxoglutarate | intracellular | 1.1.1.41, 1.1.1.42, 4.1.1.- | ECUMN_1380 | -
MNXR59171_i: R00621 | 2 H(+) + 2-oxoglutarate + Thiamine diphosphate <-> CO(2) + 3-Carboxy-1-hydroxypropyl-ThPP | intracellular | 1.2.4.2 | ECUMN_0803 or ECUMN_0113 or ECUMN_0804 | -
MNXR59473_i: R03316 | [Dihydrolipoyllysine-residue succinyltransferase] S-succinyldihydrolipoyllysine + Thiamine diphosphate <-> 3-Carboxy-1-hydroxypropyl-ThPP + Enzyme N6-(lipoyl)lysine | intracellular | 1.2.4.2 | ECUMN_0803 or ECUMN_0113 or ECUMN_0804 | -
MNXR59470_i: R03270 | H(+) + [Dihydrolipoyllysine-residue acetyltransferase] S-acetyldihydrolipoyllysine + Thiamine diphosphate <-> 2-Hydroxyethyl-ThPP + Enzyme N6-(lipoyl)lysine | intracellular | 1.2.4.1 | ECUMN_0111 or ECUMN_0112 or ECUMN_0113 | -
MNXR59103_i: pyruvate:thiamin diphosphate acetaldehydetransferase (decarboxylating) | H(+) + H(+) + pyruvate + Thiamine diphosphate <-> CO(2) + 2-Hydroxyethyl-ThPP | intracellular | 1.2.4.1, 2.2.1.6, 4.1.1.1 | ECUMN_0111 or ECUMN_0078 or ECUMN_0079 or ECUMN_4201 or ECUMN_4202 or ECUMN_4294 or ECUMN_4295 or ECUMN_0112 or ECUMN_0113 | -
MNXR4383_i: ATP:oxaloacetate carboxy-lyase (transphosphorylating;phosphoenolpyruvate-forming) | CO(2) + ADP + phosphoenolpyruvate <-> ATP + oxaloacetate | intracellular | 4.1.1.49 | ECUMN_3862 or ECUMN_4487 | -
MNXR1298_i: acetyl-CoA:oxaloacetate C-acetyltransferase (thioester-hydrolysing) | H2O + acetyl-CoA(4-) + oxaloacetate <-> H(+) + CoA + citrate | intracellular | 2.3.3.1, 2.3.3.3, 4.1.3.7 | ECUMN_0798 or ECUMN_0708 or ECUMN_0709 or ECUMN_0710 | -
MNXR443_i: citrate hydro-lyase (cis-aconitate-forming) | H2O + cis-aconitate(3-) <-> citrate | intracellular | 4.2.1.3, 4.2.1.4 | ECUMN_0115 or ECUMN_0856 or ECUMN_1578 | -
MNXR389_i: acetyl-CoA:oxaloacetate C-acetyltransferase [(pro-S)-carboxymethyl-forming, ADP-phosphorylating] | CoA + citrate + ATP <-> acetyl-CoA(4-) + oxaloacetate + ADP + phosphate | intracellular | 2.3.3.8, 4.1.3.6 | ECUMN_0798 or ECUMN_0708 or ECUMN_0709 or ECUMN_0710 | -
MNXR15075_i: acetyl-CoA:enzyme N6-(dihydrolipoyl)lysine S-acetyltransferase | dihydrolipoylprotein + acetyl-CoA(4-) <-> CoA + [Dihydrolipoyllysine-residue acetyltransferase] S-acetyldihydrolipoyllysine | intracellular | 2.3.1.12 | ECUMN_0112 or ECUMN_0111 or ECUMN_0113 | -
MNXR56605_i: pyruvate:ferredoxin 2-oxidoreductase (CoA-acetylating) | H(+) + CO(2) + reduced ferredoxin + acetyl-CoA(4-) <-> CoA + oxidized ferredoxin + pyruvate | intracellular | 1.2.7.-, 1.2.7.1 | ECUMN_0111 or ECUMN_0112 or ECUMN_0113 or ECUMN_1011 or ECUMN_1096 or ECUMN_3598 or ECUMN_4482 or ECUMN_1644 | -
MNXR3972_i: 2-oxoglutarate:ferredoxin oxidoreductase (decarboxylating) | 2 H(+) + CO(2) + 2 reduced ferredoxin + succinyl-CoA(5-) <-> CoA + 2 oxidized ferredoxin + 2-oxoglutarate | intracellular | 1.2.7.3 | ECUMN_0113 or ECUMN_0803 or ECUMN_0804 | -
MNXR31728_i: Isocitrate:NAD+ oxidoreductase (decarboxylating) | NAD(+) + isocitrate(3-) <-> NADH(2-) + CO(2) + 2-oxoglutarate | intracellular | 1.1.1.286, 1.1.1.41 | ECUMN_1380 | -
MNXR55831_i: GTP:oxaloacetate carboxy-lyase (adding GTP;phosphoenolpyruvate-forming) | H(+) + oxaloacetate + GTP <-> CO(2) + GDP(2-) + phosphoenolpyruvate | intracellular | 4.1.1.32 | ECUMN_3862 or ECUMN_4487 | -
MNXR57656_i: ITP:oxaloacetate carboxy-lyase (adding ITP; phosphoenolpyruvate-forming) | H(+) + CO(2) + phosphoenolpyruvate + IDP <-> ITP(3-) + oxaloacetate | intracellular | 4.1.1.32, 4.1.1.49 | ECUMN_3862 or ECUMN_4487 | -
MNXR59181_i: Succinate:CoA ligase (IDP-forming) | H(+) + phosphate + IDP + succinyl-CoA(5-) <-> CoA + succinate(2-) + ITP(3-) | intracellular | 6.2.1.4 | ECUMN_0805 or ECUMN_0806 | -
MNXR4958_i: Succinate:CoA ligase (ADP-forming) | ADP + phosphate + succinyl-CoA(5-) <-> CoA + succinate(2-) + ATP | intracellular | 6.2.1.4, 6.2.1.5 | ECUMN_0805 or ECUMN_0806 | -
MNXR55927_i: Succinate:CoA ligase (GDP-forming) | H(+) + CoA + succinate(2-) + GTP <-> GDP(2-) + phosphate + succinyl-CoA(5-) | intracellular | 6.2.1.4 | ECUMN_0805 or ECUMN_0806 | -
MNXR15076_i: succinyl-CoA:enzyme N6-(dihydrolipoyl)lysine S-succinyltransferase | dihydrolipoylprotein + succinyl-CoA(5-) <-> CoA + [Dihydrolipoyllysine-residue succinyltransferase] S-succinyldihydrolipoyllysine | intracellular | 2.3.1.61 | ECUMN_0804 or ECUMN_0113 or ECUMN_0803 | -
MNXR35686_i: Succinate:ubiquinone oxidoreductase | succinate(2-) + Ubiquinone <-> Ubiquinol + fumarate(2-) | intracellular | 1.3.5.1 | ECUMN_0799 or ECUMN_0800 or ECUMN_0801 or ECUMN_0802 or ECUMN_4687 or ECUMN_4688 or ECUMN_4689 or ECUMN_4690 | -
MNXR2338_i: (S)-malate hydro-lyase (fumarate-forming) | H2O + fumarate(2-) <-> (S)-malate | intracellular | 4.2.1.2 | ECUMN_0810 or ECUMN_1900 or ECUMN_1901 or ECUMN_4654 | -
MNXR3464_i: (S)-malate:NAD+ oxidoreductase | H(+) + NADH(2-) + oxaloacetate <-> NAD(+) + (S)-malate | intracellular | 1.1.1.299, 1.1.1.37, 1.1.1.38 | ECUMN_3710 | -
MNXR60456_i: enzyme N6-(dihydrolipoyl)lysine:NAD+ oxidoreductase | H(+) + NADH(2-) + Enzyme N6-(lipoyl)lysine <-> dihydrolipoylprotein + NAD(+) | intracellular | 1.8.1.4 | ECUMN_0113 or ECUMN_0803 or ECUMN_0804 or ECUMN_0111 or ECUMN_0112 | -
MNXR35657_i: Isocitrate:NADP+ oxidoreductase | H(+) + oxalatosuccinate(3-) + NADPH <-> NADP(+) + isocitrate(3-) | intracellular | 1.1.1.42 | ECUMN_1380 | -
MNXR30609_i: isocitrate hydro-lyase (cis-aconitate-forming) | H2O + cis-aconitate(3-) <-> isocitrate(3-) | intracellular | 4.2.1.3 | ECUMN_0115 or ECUMN_0856 or ECUMN_1578 | -